Tropane, piperidine and pyridine alkaloid biosynthesis in Rubrivivax gelatinosus (strain NBRC 100245 / IL144)
Subsystem of Path2Models BMID000000141363, a genome-scale metabolic model of Rubrivivax gelatinosus (strain NBRC 100245 / IL144). It holds 2 reactions and 6 genes.
The model assigns no subsystems; reactions are grouped by the KEGG pathway of their KEGG reaction, so a group may be only a fragment of its pathway. Arrows are two-way because the pipeline did not curate directions.

reaction | equation | compartment | EC | gene rule | PMID
L-Phenylalanine:2-oxoglutarate aminotransferase | 2-oxoglutarate + L-phenylalanine <-> keto-phenylpyruvate + L-glutamate | intracellular | 2.6.1.1, 2.6.1.24, 2.6.1.42, 2.6.1.5, 2.6.1.57, 2.6.1.58, 2.6.1.60, 2.6.1.7, 2.6.1.9 | RGE_01740 or RGE_15380 or RGE_08600 or RGE_25530 or RGE_28890 or RGE_30830 | -
L-phenylalanine:pyruvate aminotransferase | pyruvate + L-phenylalanine <-> keto-phenylpyruvate + L-alanine zwitterion | intracellular | 2.6.1.58 | RGE_01740 or RGE_08600 or RGE_15380 or RGE_25530 or RGE_28890 or RGE_30830 | -

Genes: RGE_01740, RGE_15380, RGE_08600, RGE_25530, RGE_28890, RGE_30830